PJ (cumbof/muODE): palmitoleate biosynthesis II (plants and bacteria)
Organism: an organism or community that the file does not name
6 reactions and 2 genes.

1. Dodecanoyl-[acyl-carrier-protein] hydrolase (rxn06556_c0), EC 3.1.2.21
   H2O + Dodecanoyl-ACP -> H+ + ACP + ddca  (cytosol)
   Genes: CP102285_1_1370 or CP102285_1_3006

2. fatty-acyl-ACP hydrolase (rxn08433_c0), EC 3.1.2.14
   H2O + Decanoyl-ACP -> H+ + ACP + Decanoate  (cytosol)

3. fatty-acyl-ACP hydrolase (rxn08434_c0), EC 3.1.2.14
   H2O + Myristoyl-ACP -> H+ + ACP + Myristic acid  (cytosol)

4. fatty-acyl-ACP hydrolase (rxn08438_c0), EC 3.1.2.14
   H2O + Octanoyl-ACP -> H+ + ACP + octanoate  (cytosol)

5. fatty-acyl-ACP hydrolase (rxn09456_c0), EC 3.1.2.14
   H2O + Octadecanoyl-ACP -> H+ + ACP + ocdca  (cytosol)

6. RXN-9548 (rxn34724_c0), EC 3.1.2.14
   H2O + Stearoyl-[acyl-carrier protein] -> H+ + ACP + ocdca  (cytosol)